Pentose phosphate pathway in Streptococcus anginosus
Subsystem of 1328.24 (emmamglass/PATHGENN), a genome-scale metabolic model of Streptococcus anginosus. It holds 14 reactions and 20 genes.
The model file names no subsystems; reactions are grouped by the subsystem or pathway that their identifiers have in BiGG, VMH, KEGG or MetaCyc, so a group may be only a fragment of its pathway.
The model names genes by KEGG entries, such as phei:NCTC12003_01174. These are probably homologs, not this organism's own genes.

1. Ribokinase, EC 2.7.1.15
   D-Ribose + ATP ⇌ ADP + H+ + ribose-5-phosphate  (cytosol)
   Genes: phei:NCTC12003_01174 or mbj:KQ51_01759 or blau:DQQ01_03490

2. 5-phosphoribose isomerase, EC 5.3.1.6
   ribose-5-phosphate ⇌ D-Ribulose5-phosphate  (cytosol)
   Genes: xhy:FZ025_07835 or sans:DK43_03580

3. Erythrose-4-Phosphate Epimerase, EC 5.1.3.1
   D-Ribulose5-phosphate ⇌ D-Xylulose5-phosphate  (cytosol)
   Genes: sans:DK43_01305

4. Transketolase, EC 2.2.1.1
   D-Xylulose5-phosphate + alpha-D-Ribose 5-phosphate ⇌ Sedoheptulose7-phosphate + Glyceraldehyde3-phosphate  (cytosol)
   Genes: sans:DK43_09035 or apv:Apar_0129

5. D-Fructose 6-phosphate:D-glyceraldehyde-3-phosphate glycolaldehyde transferase, EC 2.2.1.1
   D-Xylulose5-phosphate + D-Erythrose4-phosphate ⇌ Glyceraldehyde3-phosphate + 6-O-phosphonato-beta-D-fructofuranose  (cytosol)
   Genes: sans:DK43_09035 or apv:Apar_0129

6. Transaldolase, EC 2.2.1.2
   Glyceraldehyde3-phosphate + Sedoheptulose7-phosphate ⇌ D-fructose-6-phosphate + D-Erythrose4-phosphate  (cytosol)
   Genes: sans:DK43_03480

7. 2-Deoxy-D-Ribose-5-Phosphate Acetaldehyde-Lyase (D-Glyceraldehyde-3-Phosphate-Forming), EC 4.1.2.4
   deoxyribose-5-phosphate ⇌ Acetaldehyde + Glyceraldehyde3-phosphate  (cytosol)
   Genes: sans:DK43_05195

8. Phosphogluconate Dehydrogenase (Decarboxylating), EC 1.1.1.351, 1.1.1.44
   6-Phospho-D-gluconate + NADP ⇌ NADPH + CO2 + D-Ribulose5-phosphate  (cytosol)
   Genes: sans:DK43_02695 or snu:SPNA45_01674

9. 5-phosphoribose pyrophosphorylase, EC 2.7.6.1
   ATP + ribose-5-phosphate ⇌ AMP + H+ + PRPP  (cytosol)
   Genes: sans:DK43_09965 or sib:SIR_0565

10. Deoxyribokinase, EC 2.7.1.15
   deoxyribose-5-phosphate + ADP + H+ ⇌ Thyminose + ATP  (cytosol)
   Genes: phei:NCTC12003_01174 or mbj:KQ51_01759 or blau:DQQ01_03490

11. Phosphoglucomutase, EC 5.4.2.2, 5.4.2.7
   Ribose 1-phosphate ⇌ alpha-D-Ribose 5-phosphate  (cytosol)
   Genes: sans:DK43_04230 or sanc:SANR_1220 or salx:SALLE_v1c03860

12. ATP:(R)-glycerate 2-phosphotransferase, EC 2.7.1.-, 2.7.1.165, 2.7.1.31
   Glycerate + ATP ⇌ ADP + H+ + 2-Phospho-D-glycerate  (cytosol)
   Genes: sans:DK43_06525

13. 6-phosphoglucose dehydrogenase, EC 1.1.1.49
   NADP + beta-D-Glucose 6-phosphate ⇌ NADPH + H+ + 6-phospho-D-glucono-1-5-lactone  (cytosol)
   Genes: sans:DK43_06685

14. 6-Phosphogluconolactonase, EC 3.1.1.31
   6-phospho-D-glucono-1-5-lactone + H2O ⇌ H+ + 6-Phospho-D-gluconate  (cytosol)
   Genes: sans:DK43_07125

Genes: xhy:FZ025_07835, sans:DK43_03580, phei:NCTC12003_01174, mbj:KQ51_01759, blau:DQQ01_03490, sans:DK43_01305, sans:DK43_04230, sanc:SANR_1220, salx:SALLE_v1c03860, sans:DK43_06525, sans:DK43_02695, snu:SPNA45_01674, sans:DK43_07125, sans:DK43_06685, sans:DK43_09035, apv:Apar_0129, sans:DK43_09965, sib:SIR_0565, sans:DK43_03480, sans:DK43_05195